AGORA2 Escherichia coli B171: Vitamin A metabolism
Organism: Escherichia coli B171
6 reactions and 12 genes.

1. Retinol Dehydrogenase (All-Trans) (RDH1), EC 1.1.1.1, 1.1.1.105
   NAD+ + All-trans-Retinol ⇌ H+ + NADH + All-trans-Retinal  (cytosol)
   Genes: ECB171_RS05415 or ECB171_RS01855 or ECB171_RS10240 or ECB171_RS00825 or ECB171_RS10575 or WP_000737339.1 or WP_000855625.1

2. Retinal Dehydrogenase (RADH), EC 1.2.1.36
   H2O + NAD+ + All-trans-Retinal → 2 H+ + NADH + all-trans-retinoate  (cytosol)
   Genes: ECB171_RS01550

3. Retinol Isomerase (11-Cis) (RETI1), EC 5.2.1.7
   All-trans-Retinol ⇌ 11-cis-retinol  (cytosol)
   Genes: WP_001216325.1

4. Long-Chain-Alcohol O-Fatty-Acyltransferase (HMR_6671), EC 2.3.1.75, 2.3.1.76, 2.3.1.135
   Palmitoyl-CoA (n-C16:0CoA) + 11-cis-retinol ⇌ 11-Cis-Retinyl-Palmitate + CoA  (cytosol)
   Genes: ECB171_RS08920 or WP_000086721.1 or WP_000582985.1

5. Acyl-CoA:retinol O-acyltransferase (RTNLAT)
   Acyl coenzyme A + All-trans-Retinol ⇌ Retinyl Ester + CoA + H+  (cytosol)
   Genes: WP_000086721.1 or WP_000582985.1 or ECB171_RS08920

6. retinal:NAD+ oxidoreductase (RTNLOR)
   9-cis-Retinal + H2O + NAD+ ⇌ 9-cis-retinoate + 2 H+ + NADH  (cytosol)
   Genes: ECB171_RS01550

Genes: ECB171_RS08920, WP_000086721.1, WP_000582985.1, ECB171_RS01550, ECB171_RS05415, ECB171_RS01855, ECB171_RS10240, ECB171_RS00825, ECB171_RS10575, WP_000737339.1, WP_000855625.1, WP_001216325.1